One subsystem of Path2Models BMID000000140371, a genome-scale metabolic model of Nostoc punctiforme (strain ATCC 29133 / PCC 73102): 1 reaction and 1 gene.
The model assigns no subsystems; reactions are grouped by the KEGG pathway of their KEGG reaction, so a group may be only a fragment of its pathway. Arrows are two-way because the pipeline did not curate directions.

1. delta2-isopentenyl-diphosphate:tRNA isopentenyltransferase, EC 2.5.1.75, 2.5.1.8
   Dimethylallyl diphosphate + polynucleotide <-> diphosphate(3-) + tRNA containing 6-isopentenyladenosine  (intracellular)
   Genes: Npun_R6372
   KEGG R01122

Subsystem: Zeatin biosynthesis